Membrane Lipid Metabolism in Escherichia coli (genome 562.50520)
Subsystem of BiGGr 562_50520, a genome-scale metabolic model of Escherichia coli (genome 562.50520). It holds 43 reactions and 17 genes.
The model file names no subsystems; reactions are grouped by the subsystem or pathway that their identifiers have in BiGG, VMH, KEGG or MetaCyc, so a group may be only a fragment of its pathway.

1. Acyl-CoA dehydrogenase (octadecanoyl-CoA)
   FAD + stearoyl-CoA(4-) <=> FADH2(2-) + trans-2-octadecenoyl-CoA(4-)  (cytosol)
   Genes: IGLLOCOK_04418

2. Acyl-CoA dehydrogenase (hexadecanoyl-CoA)
   FAD + palmitoyl-CoA(4-) <=> FADH2(2-) + (E)-hexadec-2-enoyl-CoA(4-)  (cytosol)
   Genes: IGLLOCOK_04418

3. Acyl-CoA dehydrogenase (dodecanoyl-CoA)
   FAD + lauroyl-CoA(4-) <=> trans-dodec-2-enoyl-CoA(4-) + FADH2(2-)  (cytosol)
   Genes: IGLLOCOK_04418

4. 3-hydroxyacyl-CoA dehydratase (3-hydroxydodecanoyl-CoA), EC 4.2.1.17, 4.2.1.74
   (S)-3-hydroxylauroyl-CoA(4-) <=> trans-dodec-2-enoyl-CoA(4-) + H2O  (cytosol)
   Genes: IGLLOCOK_01981 or IGLLOCOK_03548

5. Acyl-CoA dehydrogenase (octanoyl-CoA)
   FAD + octanoyl-CoA(4-) <=> FADH2(2-) + trans-oct-2-enoyl-CoA(4-)  (cytosol)
   Genes: IGLLOCOK_04418

6. Acyl-CoA dehydrogenase (hexanoyl-CoA)
   FAD + hexanoyl-CoA(4-) <=> FADH2(2-) + trans-hex-2-enoyl-CoA(4-)  (cytosol)
   Genes: IGLLOCOK_04418

7. Acyl-CoA dehydrogenase (decanoyl-CoA)
   FAD + decanoyl-CoA(4-) <=> trans-dec-2-enoyl-CoA(4-) + FADH2(2-)  (cytosol)
   Genes: IGLLOCOK_04418

8. 3-hydroxyacyl-CoA dehydratase (3-hydroxydecanoyl-CoA), EC 4.2.1.17, 4.2.1.74
   (S)-3-hydroxydecanoyl-CoA(4-) <=> trans-dec-2-enoyl-CoA(4-) + H2O  (cytosol)
   Genes: IGLLOCOK_01981 or IGLLOCOK_03548

9. Acyl-CoA dehydrogenase (tetradecanoyl-CoA)
   FAD + myristoyl-CoA(4-) <=> FADH2(2-) + trans-tetradec-2-enoyl-CoA(4-)  (cytosol)
   Genes: IGLLOCOK_04418

10. Acyl-CoA dehydrogenase (butanoyl-CoA)
   crotonoyl-CoA(4-) + FADH2(2-) => FAD + butyryl-CoA(4-)  (cytosol)
   Genes: IGLLOCOK_01272

11. acetyl-CoA C-acyltransferase (butanoyl-CoA) (r), EC 2.3.1.16, 2.3.1.9
   acetyl-CoA(4-) + butyryl-CoA(4-) <=> 3-oxohexanoyl-CoA(4-) + coenzyme A(4-)  (cytosol)
   Genes: IGLLOCOK_01982 or IGLLOCOK_03547

12. 3-hydroxyacyl-CoA dehydrogenase (3-oxohexanoyl-CoA), EC 1.1.1.211, 1.1.1.35
   3-oxohexanoyl-CoA(4-) + hydron + NADH(2-) <=> (S)-3-hydroxyhexanoyl-CoA(4-) + NAD(1-)  (cytosol)
   Genes: IGLLOCOK_03548 or IGLLOCOK_01981

13. 3-hydroxyacyl-CoA dehydratase (3-hydroxyhexanoyl-CoA), EC 4.2.1.17, 4.2.1.74
   (S)-3-hydroxyhexanoyl-CoA(4-) <=> H2O + trans-hex-2-enoyl-CoA(4-)  (cytosol)
   Genes: IGLLOCOK_01981 or IGLLOCOK_03548

14. 3-hydroxyacyl-CoA dehydrogenase (3-oxotetradecanoyl-CoA), EC 1.1.1.211, 1.1.1.35
   3-oxotetradecanoyl-CoA(4-) + hydron + NADH(2-) <=> (S)-3-hydroxytetradecanoyl-CoA(4-) + NAD(1-)  (cytosol)
   Genes: IGLLOCOK_03548 or IGLLOCOK_01981

15. 3-hydroxyacyl-CoA dehydratase (3-hydroxytetradecanoyl-CoA), EC 4.2.1.17, 4.2.1.74
   (S)-3-hydroxytetradecanoyl-CoA(4-) <=> H2O + trans-tetradec-2-enoyl-CoA(4-)  (cytosol)
   Genes: IGLLOCOK_01981 or IGLLOCOK_03548

16. 3-cis-2-trans-enoyl-CoA isomerase, EC 5.3.3.8
   (9Z)-myristoleoyl-CoA(4-) <=> trans-tetradec-2-enoyl-CoA(4-)  (cytosol)
   Genes: IGLLOCOK_03548

17. 3-hydroxyacyl-CoA dehydrogenase (3-oxodecanoyl-CoA), EC 1.1.1.211, 1.1.1.35
   3-oxodecanoyl-CoA(4-) + hydron + NADH(2-) <=> (S)-3-hydroxydecanoyl-CoA(4-) + NAD(1-)  (cytosol)
   Genes: IGLLOCOK_03548 or IGLLOCOK_01981

18. 3-hydroxyacyl-CoA dehydrogenase (3-oxododecanoyl-CoA), EC 1.1.1.211, 1.1.1.35
   3-oxolauroyl-CoA(4-) + hydron + NADH(2-) <=> (S)-3-hydroxylauroyl-CoA(4-) + NAD(1-)  (cytosol)
   Genes: IGLLOCOK_03548 or IGLLOCOK_01981

19. 3-hydroxyacyl-CoA dehydrogenase (3-oxohexadecanoyl-CoA), EC 1.1.1.211, 1.1.1.35
   3-oxopalmitoyl-CoA(4-) + hydron + NADH(2-) <=> (S)-3-hydroxypalmitoyl-CoA(4-) + NAD(1-)  (cytosol)
   Genes: IGLLOCOK_01981 or IGLLOCOK_03548

20. 3-hydroxyacyl-CoA dehydratase (3-hydroxyhexadecanoyl-CoA), EC 4.2.1.17, 4.2.1.74
   (S)-3-hydroxypalmitoyl-CoA(4-) <=> H2O + (E)-hexadec-2-enoyl-CoA(4-)  (cytosol)
   Genes: IGLLOCOK_01981 or IGLLOCOK_03548

21. 3-cis-2-trans-enoyl-CoA isomerase, EC 5.3.3.8
   palmitoleoyl-CoA(4-) <=> (E)-hexadec-2-enoyl-CoA(4-)  (cytosol)
   Genes: IGLLOCOK_03548

22. 3-hydroxyacyl-CoA dehydrogenase (acetoacetyl-CoA), EC 1.1.1.35
   acetoacetyl-CoA(4-) + hydron + NADH(2-) <=> (S)-3-hydroxybutanoyl-CoA(4-) + NAD(1-)  (cytosol)
   Genes: IGLLOCOK_03548 or IGLLOCOK_01981

23. 3-hydroxyacyl-CoA dehydratase (3-hydroxybutanoyl-CoA), EC 4.2.1.150, 4.2.1.17, 4.2.1.55
   (S)-3-hydroxybutanoyl-CoA(4-) <=> crotonoyl-CoA(4-) + H2O  (cytosol)
   Genes: IGLLOCOK_01981 or IGLLOCOK_03548

24. 3-hydroxyacyl-CoA dehydrogenase (3-oxooctanoyl-CoA), EC 1.1.1.211, 1.1.1.35
   3-oxooctanoyl-CoA(4-) + hydron + NADH(2-) <=> (S)-3-hydroxyoctanoyl-CoA(4-) + NAD(1-)  (cytosol)
   Genes: IGLLOCOK_03548 or IGLLOCOK_01981

25. 3-hydroxyacyl-CoA dehydratase (3-hydroxyoctanoyl-CoA), EC 4.2.1.17, 4.2.1.74
   (S)-3-hydroxyoctanoyl-CoA(4-) <=> H2O + trans-oct-2-enoyl-CoA(4-)  (cytosol)
   Genes: IGLLOCOK_01981 or IGLLOCOK_03548

26. 3-hydroxyacyl-CoA dehydrogenase (3-oxooctadecanoyl-CoA), peroxisomal, EC 1.1.1.35
   3-oxooctadecanoyl-CoA(4-) + hydron + NADH(2-) <=> (3S)-3-hydroxyoctadecanoyl-CoA(4-) + NAD(1-)  (cytosol)
   Genes: IGLLOCOK_03548 or IGLLOCOK_01981

27. 3-hydroxyacyl-CoA dehydratase (3-hydroxyoctadecanoyl-CoA), EC 4.2.1.134, 4.2.1.17
   (3S)-3-hydroxyoctadecanoyl-CoA(4-) <=> H2O + trans-2-octadecenoyl-CoA(4-)  (cytosol)
   Genes: IGLLOCOK_01981 or IGLLOCOK_03548

28. 3-cis-2-trans-enoyl-CoA isomerase, EC 5.3.3.8
   oleoyl-CoA(4-) <=> trans-2-octadecenoyl-CoA(4-)  (cytosol)
   Genes: IGLLOCOK_03548

29. Malonyl-CoA-ACP transacylase
   Acyl carrier protein + malonyl-CoA(5-) <=> Malonyl-[acyl-carrier protein] + coenzyme A(4-)  (cytosol)
   Genes: IGLLOCOK_00537 and IGLLOCOK_00535

30. Beta-ketoacyl-ACP synthase
   Acetyl-ACP + Malonyl-[acyl-carrier protein] + hydron => Acyl carrier protein + Acetoacetyl-ACP + CO2  (cytosol)
   Genes: IGLLOCOK_01964 or IGLLOCOK_00538

31. Acetyl-CoA ACP transacylase
   Acyl carrier protein + acetyl-CoA(4-) <=> Acetyl-ACP + coenzyme A(4-)  (cytosol)
   Genes: IGLLOCOK_00537 and IGLLOCOK_00534

32. acetyl-CoA C-acyltransferase (tetradecanoyl-CoA) (r)
   acetyl-CoA(4-) + myristoyl-CoA(4-) <=> 3-oxopalmitoyl-CoA(4-) + coenzyme A(4-)  (cytosol)
   Genes: IGLLOCOK_01982 or IGLLOCOK_03547

33. acetyl-CoA C-acyltransferase (hexanoyl-CoA) (r), EC 2.3.1.9
   acetyl-CoA(4-) + hexanoyl-CoA(4-) <=> 3-oxooctanoyl-CoA(4-) + coenzyme A(4-)  (cytosol)
   Genes: IGLLOCOK_01982 or IGLLOCOK_03547

34. acetyl-CoA C-acyltransferase (octanoyl-CoA) (r), EC 2.3.1.16, 2.3.1.9
   acetyl-CoA(4-) + octanoyl-CoA(4-) <=> 3-oxodecanoyl-CoA(4-) + coenzyme A(4-)  (cytosol)
   Genes: IGLLOCOK_01982 or IGLLOCOK_03547

35. acetyl-CoA C-acyltransferase (decanoyl-CoA) (r), EC 2.3.1.9
   acetyl-CoA(4-) + decanoyl-CoA(4-) <=> 3-oxolauroyl-CoA(4-) + coenzyme A(4-)  (cytosol)
   Genes: IGLLOCOK_03547 or IGLLOCOK_01982

36. acetyl-CoA C-acyltransferase (dodecanoyl-CoA) (r)
   acetyl-CoA(4-) + lauroyl-CoA(4-) <=> 3-oxotetradecanoyl-CoA(4-) + coenzyme A(4-)  (cytosol)
   Genes: IGLLOCOK_01982 or IGLLOCOK_03547

37. acetyl-CoA C-acetyltransferase, EC 2.3.1.9
   2 acetyl-CoA(4-) <=> acetoacetyl-CoA(4-) + coenzyme A(4-)  (cytosol)
   Genes: IGLLOCOK_01866 or IGLLOCOK_01982 or IGLLOCOK_03547

38. acetyl-CoA acyltransferase (hexadecanoyl-CoA), (r)
   3-oxooctadecanoyl-CoA(4-) + coenzyme A(4-) <=> acetyl-CoA(4-) + palmitoyl-CoA(4-)  (cytosol)
   Genes: IGLLOCOK_01982 or IGLLOCOK_03547

39. acetyl-CoA carboxylase, EC 6.4.1.2
   acetyl-CoA(4-) + ATP(4-) + hydrogencarbonate => ADP(3-) + hydron + malonyl-CoA(5-) + phosphate  (cytosol)
   Genes: IGLLOCOK_01957 and IGLLOCOK_02933 and IGLLOCOK_02934 and IGLLOCOK_04357

40. Malonyl-ACP decarboxylase
   Malonyl-[acyl-carrier protein] + hydron => Acetyl-ACP + CO2  (cytosol)
   Genes: IGLLOCOK_01964

41. Beta-ketoacyl-ACP synthase (2)
   Malonyl-[acyl-carrier protein] + acetyl-CoA(4-) + hydron => Acetoacetyl-ACP + CO2 + coenzyme A(4-)  (cytosol)
   Genes: IGLLOCOK_00534

42. acetyl-CoA:oxalate CoA-transferase
   acetyl-CoA(4-) + oxalate(2-) <=> acetate + oxalyl-CoA(5-)  (cytosol)
   Genes: IGLLOCOK_01999

43. Acyl-CoA dehydrogenase (butanoyl-CoA)
   FAD + butyryl-CoA(4-) => crotonoyl-CoA(4-) + FADH2(2-)  (cytosol)
   Genes: IGLLOCOK_04418